Valine, leucine and isoleucine biosynthesis in Bacteroides ovatus ATCC 8483
Subsystem of . (ModelSEED/MicrobiomeNotebooks), a genome-scale metabolic model of Bacteroides ovatus ATCC 8483. It holds 15 reactions and 11 genes.
The model file names no subsystems; reactions are grouped by the subsystem or pathway that their identifiers have in BiGG, VMH, KEGG or MetaCyc, so a group may be only a fragment of its pathway.

reaction | equation | compartment | EC | gene rule | PMID
(R)-2,3-Dihydroxy-3-methylpentanoate:NADP+ oxidoreductase (isomerizing) | NADP + 2,3-Dihydroxy-3-methylvalerate ⇌ NADPH + H+ + (R)-3-Hydroxy-3-methyl-2-oxopentanoate | cytosol | 1.1.1.86 | EMALNL_13180 or EMALNL_24590 | -
(S)-2-Aceto-2-hydroxybutanoate:NADP+ oxidoreductase (isomerizing) | 2-Aceto-2-hydroxybutanoate ⇌ (R)-3-Hydroxy-3-methyl-2-oxopentanoate | cytosol | 1.1.1.86, 5.4.99.3 | EMALNL_13180 or EMALNL_24590 | -
L-Valine:pyruvate aminotransferase | Pyruvate + L-Valine ⇌ L-Alanine + 3-Methyl-2-oxobutanoate | cytosol | 2.6.1.66 | EMALNL_08070 | -
acetyl-CoA:3-methyl-2-oxobutanoate C-acetyltransferase (thioester-hydrolysing, carboxymethyl-forming) | H2O + Acetyl-CoA + 3-Methyl-2-oxobutanoate → CoA + H+ + 2-Isopropylmalate | cytosol | 2.3.3.13, 4.1.3.12 | EMALNL_23560 or EMALNL_23575 | -
2-Isopropylmalate hydro-lyase | 2-Isopropylmalate ⇌ H2O + 2-Isopropylmaleate | cytosol | 4.2.1.33 | EMALNL_23565 or EMALNL_23570 | -
3-Isopropylmalate hydro-lyase | 3-Isopropylmalate ⇌ H2O + 2-Isopropylmaleate | cytosol | 4.2.1.33 | EMALNL_23565 and EMALNL_23570 | -
3-Isopropylmalate:NAD+ oxidoreductase | NAD + 3-Isopropylmalate ⇌ NADH + H+ + 2-isopropyl-3-oxosuccinate | cytosol | 1.1.1.85 | EMALNL_23555 | -
2-Oxo-4-methyl-3-carboxypentanoate decarboxylation | H+ + 2-isopropyl-3-oxosuccinate → CO2 + 4MOP | cytosol | - | - | -
(R)-2,3-Dihydroxy-3-methylpentanoate hydro-lyase | 2,3-Dihydroxy-3-methylvalerate → H2O + 3MOP | cytosol | 4.2.1.9 | EMALNL_24610 | -
(2R,3S)-3-methylmalate:NAD+ oxidoreductase | NADH + CO2 + 2-Oxobutyrate ⇌ NAD + D-erythro-3-Methylmalate | cytosol | 1.1.1.85 | EMALNL_23555 | -
(R)-2,3-Dihydroxy-3-methylbutanoate:NADP+ oxidoreductase (isomerizing) | NADP + 2,3-Dihydroxy-isovalerate ⇌ NADPH + H+ + 2-Oxo-3-hydroxyisovalerate | cytosol | 1.1.1.86 | EMALNL_13180 or EMALNL_24590 or EMALNL_24590 | -
rxn05109 | H2O + Pyruvate + Acetyl-CoA → CoA + H+ + D-Citramalate | cytosol | 2.3.1.182 | EMALNL_23560 | -
pyruvate:2-oxobutanoate acetaldehydetransferase (decarboxylating) | Pyruvate + H+ + 2-Oxobutyrate → CO2 + 2-Aceto-2-hydroxybutanoate | cytosol | 2.2.1.6 | EMALNL_24600 and EMALNL_24605 | -
pyruvate:pyruvate acetaldehydetransferase (decarboxylating) | 2 Pyruvate + H+ → CO2 + (2S)-2-hydroxy-2-methyl-3-oxobutanoate | cytosol | 2.2.1.6, 4.1.3.18 | EMALNL_24600 and EMALNL_24605 | -
(R)-2,3-Dihydroxy-3-methylbutanoate hydro-lyase | (2R)-2,3-dihydroxy-3-methylbutanoate → H2O + 3-Methyl-2-oxobutanoate | cytosol | 4.2.1.9 | EMALNL_24610 | -

Genes: EMALNL_23560, EMALNL_23575, EMALNL_13180, EMALNL_24590, EMALNL_08070, EMALNL_23565, EMALNL_23570, EMALNL_23555, EMALNL_24610, EMALNL_24600, EMALNL_24605